One subsystem of ModelinRefCondition_dudp (SystemsBioinformatics/cbmpy), a genome-scale metabolic model of an organism or community that the file does not name: 10 reactions.
The model file names no subsystems; reactions are grouped by the subsystem or pathway that their identifiers have in BiGG, VMH, KEGG or MetaCyc, so a group may be only a fragment of its pathway.

- H+ + UDPglucose + Sulfite → H2O + UDP-6-sulfoquinovose in the cytosol. UDP-6-sulfo-6-deoxyglucose sulfohydrolase (EC 3.13.1.1), no gene assigned.
- H2O + 1,2-Diacyl-sn-glycerol (dioctadec-9-12-dienoyl, n-C18_2) + UDP-6-sulfoquinovose → H+ + UDP + Sulfoquinovosyldiacylglycerol (n-C18_2) in the cytosol. sulfoquinovosyltransferase  (n-C18_2), no gene assigned.
- H2O + 1,2-Diacyl-sn-glycerol (dioctadecanoyl, n-C18_0) + UDP-6-sulfoquinovose → H+ + UDP + Sulfoquinovosyldiacylglycerol (n-C18_0) in the cytosol. sulfoquinovosyltransferase  (n-C18_0), no gene assigned.
- H2O + 1,2-Diacyl-sn-glycerol (dioctadec-9-enoyl, n-C18_1) + UDP-6-sulfoquinovose → H+ + UDP + Sulfoquinovosyldiacylglycerol (n-C18_1) in the cytosol. sulfoquinovosyltransferase  (n-C18_1), no gene assigned.
- H2O + 1,2-Diacyl-sn-glycerol (dioctadec-6-9-12-15-tetraenoyl, n-C18_4) + UDP-6-sulfoquinovose → H+ + UDP + Sulfoquinovosyldiacylglycerol (n-C18_4) in the cytosol. sulfoquinovosyltransferase  (n-C18_4), no gene assigned.
- H2O + 1,2-Diacyl-sn-glycerol (dioctadec-9-12-15-trienoyl, n-C18_3) + UDP-6-sulfoquinovose → H+ + UDP + Sulfoquinovosyldiacylglycerol (n-C18_3) in the cytosol. sulfoquinovosyltransferase  (n-C18_3), no gene assigned.
- H2O + 1,2-Diacyl-sn-glycerol (dihexadec-9-enoyl, n-C16_1) + UDP-6-sulfoquinovose → H+ + UDP + Sulfoquinovosyldiacylglycerol (n-C16_1) in the cytosol. sulfoquinovosyltransferase  (n-C16_1), no gene assigned.
- H2O + 1,2-Diacyl-sn-glycerol (dihexadecanoyl, n-C16_0) + UDP-6-sulfoquinovose → H+ + UDP + Sulfoquinovosyldiacylglycerol (n-C16_0) in the cytosol. sulfoquinovosyltransferase  (n-C16_0), no gene assigned.
- H2O + 1,2-Diacyl-sn-glycerol (dioctadec-11-enoyl, n-C18_1) + UDP-6-sulfoquinovose → H+ + UDP + Sulfoquinovosyldiacylglycerol (n-C18_1) in the cytosol. sulfoquinovosyltransferase  (n-C18_1), no gene assigned.
- H2O + 1,2-Diacyl-sn-glycerol (dioctadec-6-9-12-trienoyl, n-C18_3) + UDP-6-sulfoquinovose → H+ + UDP + Sulfoquinovosyldiacylglycerol (n-C18_3) in the cytosol. sulfoquinovosyltransferase  (n-C18_3), no gene assigned.

Subsystem: Sulfolipid Biosynthesis